SRR9222281.asm1 (Gibbons-Lab/2021_microbiome_course_data): Sterol Biosynthesis
Organism: an organism or community that the file does not name
4 reactions and 1 gene.
The model file names no subsystems; reactions are grouped by the subsystem or pathway that their identifiers have in BiGG, VMH, KEGG or MetaCyc, so a group may be only a fragment of its pathway.

1. Hydroxymethylglutaryl CoA reductase (HMGCOAR), EC 1.1.1.34
   CoA + R Mevalonate + 2 NADP+ <-> 2 H+ + Hydroxymethylglutaryl CoA + 2 NADPH  (cytosol)
   MetaNetX MNXR100659

2. Mevalonate kinase  atp (MEVK1), EC 2.7.1.36
   ATP + R Mevalonate -> R 5 Phosphomevalonate + ADP + H+  (cytosol)
   Genes: k141_296_50
   Rhea 17065, 17066; KEGG R02245; MetaNetX MNXR101495

3. Phosphomevalonate kinase (PMEVK), EC 2.7.4.2
   R 5 Phosphomevalonate + ATP -> R 5 Diphosphomevalonate + ADP  (cytosol)
   Rhea 16341, 16342; KEGG R03245; MetaNetX MNXR103043

4. Diphosphomevalonate decarboxylase (DPMVD), EC 4.1.1.33
   R 5 Diphosphomevalonate + ATP -> ADP + CO2 + Isopentenyl diphosphate + Phosphate  (cytosol)
   Rhea 23732, 23733; KEGG R01121; MetaNetX MNXR97776